YL45 (AGStecher/OMM12-Resource): glucosinolate biosynthesis from phenylalanine
Organism: Turicimonas muris
7 reactions and 1 gene.

1. L-Cysteine hydrogen-sulfide-lyase (deaminating; pyruvate-forming), EC 4.4.1.13, 4.4.1.6, 4.4.1.8
   H2O + L-Cysteine -> H+ + Pyruvate + NH3 + H2S  (cytosol)
   Genes: QQQ95753_1

2. L-Cystine L-Cysteine-lyase (deaminating), EC 4.4.1.13, 4.4.1.6, 4.4.1.8
   H2O + L-Cystine <-> Pyruvate + NH3 + Thiocysteine  (cytosol)
   Genes: QQQ95753_1

3. Cystathionine L-homocysteine-lyase (deaminating), EC 4.4.1.13, 4.4.1.6, 4.4.1.8
   H2O + Cystathionine -> Pyruvate + NH3 + Homocysteine  (cytosol)
   Genes: QQQ95753_1

4. Selenocystathionine L-homocysteine-lyase (deaminating), EC 4.4.1.13, 4.4.1.6, 4.4.1.8
   H2O + Selenocystathionine -> Pyruvate + NH3 + Selenohomocysteine  (cytosol)
   Genes: QQQ95753_1

5. S-Alkyl-L-cysteine alkylthiol-lyase (deaminating), EC 4.4.1.13, 4.4.1.6, 4.4.1.8
   H2O + H+ + S-Alkyl-L-cysteine -> Pyruvate + NH3 + Alkyl thiol  (cytosol)
   Genes: QQQ95753_1

6. RS-CH2-CH(NH3+)COO- thiol-lyase (deaminating), EC 4.4.1.13, 4.4.1.6, 4.4.1.8
   H2O + H+ + S-Aryl-L-cysteine -> Pyruvate + NH3 + RSH  (cytosol)
   Genes: QQQ95753_1

7. L-cystathionine L-homocysteine-lyase (deaminating; pyruvate-forming), EC 4.4.1.13, 4.4.1.6, 4.4.1.8
   H2O + (2R)-2-azaniumyl-4-{[(2R)-2-azaniumyl-2-carboxylatoethyl]sulfanyl}butanoate -> Pyruvate + NH3 + Homocysteine  (cytosol)
   Genes: QQQ95753_1